Organism: Mus musculus
Category: Metabolic

## Summary
A triglyceride (TG, triacylglycerol, TAG, or triacylglyceride) is an ester derived from glycerol and three fatty acids. Triglycerides are the main constituents of body fat in humans and other animals, as well as vegetable fat. They are also present in the blood to enable the bidirectional transference of adipose fat and blood glucose from the liver, and are a major component of human skin oils (Wikipedia). De novo biosynthesis of triglycerides is also known as the phosphatidic acid pathway, and it is mainly associated with the liver and adipose tissue. All membrane-localized enzymes are coloured dark green in the image. First, dihydroxyacetone phosphate (or glycerone phosphate) from glycolysis is used by the cytosolic enzyme glycerol-3-phosphate dehydrogenase [NAD(+)] to synthesize sn-glycerol 3-phosphate. Second, the mitochondrial outer membrane enzyme glycerol-3-phosphate acyltransferase esterifies an acyl-group to the sn-1 position of sn-glycerol 3-phosphate to form 1-acyl-sn-glycerol 3-phosphate (lysophosphatidic acid or LPA). The next three steps are localized to the endoplasmic reticulum membrane. The enzyme 1-acyl-sn-glycerol-3-phosphate acyltransferase converts LPA into phosphatidic acid (1,2-diacyl-sn-glycerol 3-phosphate) by esterifying an acyl-group to the sn-2 position of the glycerol backbone. Next, magnesium-dependent phosphatidate phosphatase catalyzes the conversion of phosphatidic acid into diacylglycerol. Last, the enzyme diacylglycerol O-acyltransferase synthesizes triacylglycerol from diacylglycerol and a fatty acyl-CoA.

## Reactions and transport
1. NADH + Dihydroxyacetone phosphate + Hydrogen Ion => NAD + Glycerol 3-phosphate; catalyst: Glycerol-3-phosphate dehydrogenase [NAD(+)], cytoplasmic (Gpd1)
2. Eicosanoyl-CoA + Glycerol 3-phosphate => Coenzyme A + LPA(20:0/0:0); catalyst: Glycerol-3-phosphate acyltransferase 1, mitochondrial (Gpam)
3. Transport: LPA(20:0/0:0) [Mitochondrial Outer Membrane] => LPA(20:0/0:0) [Endoplasmic Reticulum Membrane]
4. Eicosanoyl-CoA + LPA(20:0/0:0) => Coenzyme A + PA(20:0/20:0); catalyst: 1-acyl-sn-glycerol-3-phosphate acyltransferase beta (Agpat2)
5. Water + PA(20:0/20:0) => DG(20:0/20:0/0:0) + Phosphate; catalyst: Phosphatidate phosphatase LPIN1 (Lpin1)
6. Docosahexaenoyl-CoA + DG(20:0/20:0/0:0) => TG(20:0/20:0/22:6(4Z,7Z,10Z,13Z,16Z,19Z)) + Coenzyme A; catalyst: Diacylglycerol O-acyltransferase 1 (Dgat1)

## Linked pathways
Glycolysis via Dihydroxyacetone phosphate

## Proteins
Diacylglycerol O-acyltransferase 1 (Dgat1, Q9Z2A7); Glycerol-3-phosphate acyltransferase 1, mitochondrial (Gpam, Q61586); Phosphatidate phosphatase LPIN1 (Lpin1, Q91ZP3); 1-acyl-sn-glycerol-3-phosphate acyltransferase beta (Agpat2, Q8K3K7); Glycerol-3-phosphate dehydrogenase [NAD(+)], cytoplasmic (Gpd1, P13707)

## Metabolites
Coenzyme A; DG(20:0/20:0/0:0); Dihydroxyacetone phosphate; Docosahexaenoyl-CoA; Eicosanoyl-CoA; Glycerol 3-phosphate; Hydrogen Ion; LPA(20:0/0:0); NAD; NADH; PA(20:0/20:0); Phosphate; TG(20:0/20:0/22:6(4Z,7Z,10Z,13Z,16Z,19Z)); Water

Pathway: De Novo Triacylglycerol Biosynthesis TG(20:0/20:0/22:6(4Z,7Z,10Z,13Z,16Z,19Z)) (SMP0067448, PW068458)